Pyrimidine catabolism in Brevibacillus agri 5-2
Subsystem of AGORA 1.03 Brevibacillus agri 5-2, a genome-scale metabolic model of Brevibacillus agri 5-2. It holds 22 reactions and 29 genes.

reaction | equation | compartment | EC | gene rule | PMID
CSND: Cytosine Deaminase | cytosine + H2O + H+ → Ammonium + uracil | cytosol | 3.5.4.1 | g.240096.CDS.1579 or g.240096.CDS.1879 or g.240096.CDS.1243 or g.240096.CDS.1465 | -
DURAD: Dihydrouracil Dehydrogenase (NADP) | 5,6-dihydrouracil + NADP+ ⇌ H+ + NADPH + uracil | cytosol | 1.3.1.2 | g.240096.CDS.2599 | -
PYNP2r: Pyrimidine-Nucleoside Phosphorylase (Uracil) | phosphate + Uridine ⇌ alpha-D-Ribose 1-phosphate + uracil | cytosol | 2.4.2.2, 2.4.2.3 | g.240096.CDS.395 or g.240096.CDS.784 | -
PYNP1r: pyrimidine nucleoside phosphorylase cytosine | cytosine + alpha-D-Ribose 1-phosphate ⇌ Cytidine + phosphate | cytosol | - | g.240096.CDS.395 | -
CYTD: Cytidine Deaminase | Cytidine + H2O + H+ → Ammonium + Uridine | cytosol | 3.5.4.5 | g.240096.CDS.1307 or g.240096.CDS.832 | -
DCTPAH: dCTP aminohydrolase (dUMP-forming) | dCTP + 2 H2O → dUMP + Ammonium + Diphosphate | cytosol | - | g.240096.CDS.1307 | -
NTD1: 5-Nucleotidase (dUMP) | dUMP + H2O → Deoxyuridine + phosphate | cytosol | 3.1.3.5, 3.1.3.89 | (g.240096.CDS.4310 or g.240096.CDS.37 or g.240096.CDS.3851) or (g.240096.CDS.2015 or g.240096.CDS.2310) | -
DHPM1: Dihydropyrimidinase (5, 6-Dihydrouracil) | 5,6-dihydrouracil + H2O → N-carbamoyl-beta-alaninate + H+ | cytosol | 3.5.2.2 | g.240096.CDS.2767 or (g.240096.CDS.4480 or g.240096.CDS.4484 or g.240096.CDS.1809 or g.240096.CDS.1497 or g.240096.CDS.4388 or g.240096.CDS.431) | -
UPPN: B-Ureidopropionase | N-carbamoyl-beta-alaninate + H2O + 2 H+ → beta-alanine + CO2 + Ammonium | cytosol | 3.5.1.6 | g.240096.CDS.4164 | -
DUTPDP: DUTP Diphosphatase | dUTP + H2O → dUMP + H+ + Diphosphate | cytosol | 3.6.1.-, 3.6.1.23, 3.6.1.9 | (g.240096.CDS.3744 or g.240096.CDS.4658) or (g.240096.CDS.1961 or g.240096.CDS.2344) | -
MCSNAH1r: 5-Methylcytosine aminohydrolase | 5-Methylcytosine + H2O + H+ → Ammonium + Thymine | cytosol | - | g.240096.CDS.1465 or g.240096.CDS.1243 or g.240096.CDS.1879 or g.240096.CDS.1579 | -
DURAD2: Dihydrothymin Dehydrogenase (NADP) | 5,6-dihydrothymine + NADP+ ⇌ H+ + NADPH + Thymine | cytosol | 1.3.1.2 | g.240096.CDS.2599 | -
r0330: 5, 6-Dihydrothymine:NAD+ Oxidoreductase | H+ + NADH + Thymine → 5,6-dihydrothymine + NAD+ | cytosol | 1.3.1.1 | g.240096.CDS.379 | -
DHPM2: Dihydropyrimidinase (Dihydrothymine) | 5,6-dihydrothymine + H2O → 3-Ureidoisobutyrate + H+ | cytosol | 3.5.2.2 | g.240096.CDS.2767 or (g.240096.CDS.4388 or g.240096.CDS.1809 or g.240096.CDS.1497 or g.240096.CDS.4480 or g.240096.CDS.4484 or g.240096.CDS.431) | -
BUP2: Beta-Ureidopropionase (D-3-Amino-Isobutanoate Forming) | 3-Ureidoisobutyrate + H2O + 2 H+ → D-3-Amino-isobutanoate + CO2 + Ammonium | cytosol | - | g.240096.CDS.4164 | -
NTD3: 5-Nucleotidase (dCMP) | dCMP + H2O → Deoxycytidine + phosphate | cytosol | 3.1.3.5, 3.1.3.89 | g.240096.CDS.3851 or g.240096.CDS.4310 or g.240096.CDS.37 | -
DCYTD: Deoxycytidine Deaminase | Deoxycytidine + H2O + H+ → Deoxyuridine + Ammonium | cytosol | 3.5.4.5 | g.240096.CDS.1307 or g.240096.CDS.832 | -
NTD4: 5-Nucleotidase (CMP) | CMP + H2O → Cytidine + phosphate | cytosol | 3.1.3.5, 3.1.3.91 | g.240096.CDS.3851 or g.240096.CDS.37 or g.240096.CDS.4310 | -
NTD5: 5-Nucleotidase (dTMP) | dTMP + H2O → phosphate + Thymidine | cytosol | 3.1.3.35, 3.1.3.5, 3.1.3.89 | g.240096.CDS.4310 or g.240096.CDS.37 or g.240096.CDS.3851 | -
UP4GH: P1,P4-Bis(5-nucleosyl)-tetraphosphate nucleotidohydrolase | H2O + P1,P4-Bis(5-uridyl) tetraphosphate; UppppU ⇌ 2 H+ + UMP + UTP | cytosol | - | g.240096.CDS.4047 or g.240096.CDS.1823 | -
NTD2: 5-Nucleotidase (UMP) | H2O + UMP → phosphate + Uridine | cytosol | 3.1.3.5 | g.240096.CDS.3851 or g.240096.CDS.4310 or g.240096.CDS.37 | -
r0236: 5, 6-Dihydrouracil:NAD+ Oxidoreductase | 5,6-dihydrouracil + NAD+ → H+ + NADH + uracil | cytosol | - | g.240096.CDS.379 | -